One subsystem of tarmodelcandida only guolv (hongzhonglu/AlphaGEM), a genome-scale metabolic model of an organism or community that the file does not name: 50 reactions and 12 genes.

1. reduced glutathione via ABC system
   ATP [cytosol] + glutathione [cytosol] + H2O [cytosol] -> ADP [cytosol] + glutathione [vacuole] + H+ [cytosol] + phosphate [cytosol]
   Genes: Q5A762
   Evidence: PMID 9729482

2. glutathione transport
   glutathione [cytosol] <-> glutathione [vacuole]
   Genes: Q5A762
   Evidence: PMID 10790694

3. glycogen vacuolar 'transport' via autophagy
   glycogen [cytosol] -> glycogen [vacuole]
   Evidence: PMID 11486014

4. L-aspartate transport
   H+ [vacuole] + L-aspartate [vacuole] -> H+ [cytosol] + L-aspartate [cytosol]
   Genes: A0A1D8PQC0
   Evidence: PMID 11274162

5. L-glutamate transport
   H+ [vacuole] + L-glutamate [vacuole] -> H+ [cytosol] + L-glutamate [cytosol]
   Genes: A0A1D8PQC0
   Evidence: PMID 11274162

6. putrescine transport
   H+ [vacuole] + putrescine [cytosol] <-> H+ [cytosol] + putrescine [vacuole]
   Genes: G1UB37 or A0A1D8PSL9
   Evidence: PMID 11171066

7. spermidine transport
   H+ [vacuole] + spermidine [cytosol] <-> H+ [cytosol] + spermidine [vacuole]
   Genes: G1UB37 or A0A1D8PSL9
   Evidence: PMID 11171066

8. spermine transport
   H+ [vacuole] + spermine [cytosol] <-> H+ [cytosol] + spermine [vacuole]
   Genes: G1UB37 or A0A1D8PSL9 or A0A1D8PEG8
   Evidence: PMID 11171066

9. glucose transport, vacuolar
   D-glucose [cytosol] <-> D-glucose [vacuole]
   Genes: A0A1D8PSC9

10. H+ diffusion
   H+ [cytosol] <-> H+ [vacuole]

11. phosphate transport
   phosphate [cytosol] <-> phosphate [vacuole]
   Genes: Q59VZ6

12. trehalose vacuolar transport
   trehalose [cytosol] <-> trehalose [vacuole]

13. water diffusion
   H2O [cytosol] <-> H2O [vacuole]

14. Probable metabolite transport protein YBR241C
   D-fructose [cytosol] <-> D-fructose [vacuole]
   Genes: A0A1D8PSC9
   Note: added after new annotation (PR #142)

15. Probable metabolite transport protein YBR241C
   D-galactose [cytosol] <-> D-galactose [vacuole]
   Genes: A0A1D8PSC9
   Note: added after new annotation (PR #142)

16. Calcium-transporting ATPase 2 (EC 3.6.3.8) (Vacuolar Ca(2+)-ATPase)
   H2O [vacuole] + Ca(2+) [cytosol] + ATP [vacuole] -> H+ [vacuole] + phosphate [vacuole] + Ca(2+) [vacuole] + ADP [vacuole]
   Genes: Q5AJ65
   Note: added after new annotation (PR #142)

17. L-alanyl-L-glutamate transport in via proton symport
   H+ [cytosol] + Ala-Glu [cytosol] <-> H+ [vacuole] + Ala-Glu [vacuole]
   Note: added after the Biolog update (PR #149); rhea:35131;Ala-Glu_N Source

18. Ala-Thr transport via proton symport
   H+ [cytosol] + Ala-Thr [cytosol] <-> H+ [vacuole] + Ala-Thr [vacuole]
   Note: added after the Biolog update (PR #149); Ala-Thr_N Source

19. Gly-Met transport via proton symport
   H+ [cytosol] + Gly-Met [cytosol] <-> H+ [vacuole] + Gly-Met [vacuole]
   Note: added after the Biolog update (PR #149); seed:rxn12552;Gly-Met_N Source

20. Gly-Gln transport via proton symport
   H+ [cytosol] + Gly-Gln [cytosol] <-> H+ [vacuole] + Gly-Gln [vacuole]
   Note: added after the Biolog update (PR #149); seed:rxn12555;Gly-Gln_N Source

21. Ala-Gln transport via proton symport
   H+ [cytosol] + Ala-Gln [cytosol] <-> H+ [vacuole] + Ala-Gln [vacuole]
   Note: added after the Biolog update (PR #149); seed:rxn12568;Ala-Gln_N Source

22. Ala-His transport via proton symport
   H+ [cytosol] + Ala-His [cytosol] <-> H+ [vacuole] + Ala-His [vacuole]
   Note: added after the Biolog update (PR #149); seed:rxn12594;Ala-His_N Source

23. ala-L-asp-L transport via proton symport
   H+ [cytosol] + Ala-Asp [cytosol] <-> H+ [vacuole] + Ala-Asp [vacuole]
   Note: added after the Biolog update (PR #149); seed:rxn12628;Ala-Asp_N Source

24. Gly-Glu transport via proton symport (cytosol to vacuole)
   H+ [cytosol] + Gly-Glu [cytosol] <-> H+ [vacuole] + Gly-Glu [vacuole]
   Note: added after the Biolog update (PR #149); Gly-Glu_N Source

25. L-methionine transport, vacuoluar
   L-methionine [cytosol] <-> L-methionine [vacuole]
   Note: added after the Biolog update (PR #149); L-methionine_N Source

26. L-threonine transport, vacuoluar
   L-threonine [cytosol] <-> L-threonine [vacuole]
   Note: added after the Biolog update (PR #149); L-threonine_N Source

27. Met-Ala transport via proton symport (cytosol to vacuole)
   H+ [cytosol] + Met-Ala [cytosol] <-> H+ [vacuole] + Met-Ala [vacuole]
   Note: added after the Biolog update (PR #149); Met-Ala_N Source

28. Ala-Leu transport via proton symport (cytosol to vacuole)
   H+ [cytosol] + Ala-Leu [cytosol] <-> H+ [vacuole] + Ala-Leu [vacuole]
   Note: added after the Biolog update (PR #149); Ala-Leu_N Source

29. L-alanylglycine transport via proton antiport
   H+ [cytosol] + Ala-Gly [cytosol] <-> H+ [vacuole] + Ala-Gly [vacuole]
   Note: added after the Biolog update (PR #149); seed:rxn12625;Ala-Gly_N Source

30. Gly-Asn transport via proton symport
   H+ [cytosol] + Gly-Asn [cytosol] <-> H+ [vacuole] + Gly-Asn [vacuole]
   Note: added after the Biolog update (PR #149); Gly-Asn_N Source

31. L-alanine transport in via proton symport
   H+ [cytosol] + L-alanine [cytosol] <-> H+ [vacuole] + L-alanine [vacuole]
   Note: added after the Biolog update (PR #149); rhea:29443;L-alanine_N Source

32. Glycine transport (vacuole)
   H+ [cytosol] + L-glycine [cytosol] <-> H+ [vacuole] + L-glycine [vacuole]
   Note: added after the Biolog update (PR #149); rhea:28899;L-glycine_N Source

33. ATP transport, EC 2.7.4.6
   ATP [cytosol] + ADP [vacuole] <-> ADP [cytosol] + ATP [vacuole]
   Note: added after Gapfilling (PR #185); rhea:34999; unknown transporter

34. D-mannose 6-phosphate transport
   D-mannose 6-phosphate [cytosol] <-> D-mannose 6-phosphate [vacuole]
   Note: added after Gapfilling (PR #185); seed:rxn08880; unknown transporter

35. L-arganine transport
   H+ [vacuole] + L-arginine [cytosol] -> H+ [cytosol] + L-arginine [vacuole]
   Genes: A0A1D8PKJ0 or A0A1D8PEJ7
   Evidence: PMID 15572352

36. Probable vacuolar amino acid transporter YPQ3 (PQ-loop repeat-containing protein 3) (Protein RTC2) (Restriction of telomere capping protein 2)
   L-arginine [vacuole] <-> L-arginine [cytosol]
   Genes: A0A1D8PKJ0
   Note: added after new annotation (PR #142)

37. L-asparagine transport
   H+ [vacuole] + L-asparagine [cytosol] -> H+ [cytosol] + L-asparagine [vacuole]
   Genes: A0A1D8PQK4
   Evidence: PMID 11274162

38. L-aspartate transport
   H+ [vacuole] + L-asparagine [vacuole] -> H+ [cytosol] + L-asparagine [cytosol]
   Genes: A0A1D8PF84
   Evidence: PMID 11274162

39. L-glutamine transport
   H+ [vacuole] + L-glutamine [cytosol] -> H+ [cytosol] + L-glutamine [vacuole]
   Genes: A0A1D8PQK4
   Evidence: PMID 11274162

40. L-glutamine transport
   H+ [vacuole] + L-glutamine [vacuole] -> H+ [cytosol] + L-glutamine [cytosol]
   Genes: A0A1D8PF84
   Evidence: PMID 11274162

41. L-histidine transport, vacuolar
   H+ [vacuole] + L-histidine [cytosol] -> H+ [cytosol] + L-histidine [vacuole]
   Genes: A0A1D8PKJ0 or A0A1D8PEJ7
   Evidence: PMID 15572352

42. Probable vacuolar amino acid transporter YPQ3 (PQ-loop repeat-containing protein 3) (Protein RTC2) (Restriction of telomere capping protein 2)
   L-histidine [vacuole] <-> L-histidine [cytosol]
   Genes: A0A1D8PKJ0
   Note: added after new annotation (PR #142)

43. L-isoleucine transport
   H+ [vacuole] + L-isoleucine [cytosol] -> H+ [cytosol] + L-isoleucine [vacuole]
   Genes: A0A1D8PQK4
   Evidence: PMID 11274162

44. L-isoleucine transport
   H+ [vacuole] + L-isoleucine [vacuole] -> H+ [cytosol] + L-isoleucine [cytosol]
   Genes: A0A1D8PF84
   Evidence: PMID 11274162

45. L-leucine transport, vacuoluar
   H+ [vacuole] + L-leucine [cytosol] -> H+ [cytosol] + L-leucine [vacuole]
   Genes: A0A1D8PQK4
   Evidence: PMID 11274162

46. L-leucine transport, vacuoluar
   H+ [vacuole] + L-leucine [vacuole] -> H+ [cytosol] + L-leucine [cytosol]
   Genes: A0A1D8PF84
   Evidence: PMID 11274162

47. L-lysine transport
   H+ [vacuole] + L-lysine [cytosol] -> H+ [cytosol] + L-lysine [vacuole]
   Genes: A0A1D8PKJ0 or A0A1D8PEJ7
   Evidence: PMID 15572352

48. Probable vacuolar amino acid transporter YPQ3 (PQ-loop repeat-containing protein 3) (Protein RTC2) (Restriction of telomere capping protein 2)
   L-lysine [vacuole] <-> L-lysine [cytosol]
   Genes: A0A1D8PKJ0
   Note: added after new annotation (PR #142)

49. L-tyrosine transport
   H+ [vacuole] + L-tyrosine [cytosol] -> H+ [cytosol] + L-tyrosine [vacuole]
   Genes: A0A1D8PEJ7 or A0A1D8PQK4
   Evidence: PMID 15572352

50. L-tyrosine transport
   H+ [vacuole] + L-tyrosine [vacuole] -> H+ [cytosol] + L-tyrosine [cytosol]
   Genes: A0A1D8PF84
   Evidence: PMID 11274162

Subsystem: Transport [c, v]